Sulfur cycle - Paenibacillus chitinolyticus
KEGG pathway pchi01320
Organism: Paenibacillus chitinolyticus (Prokaryotes > Bacteria > Bacilli > Paenibacillus)
Genes are placed on KEGG's reference pathway by orthology. The organism may not use every step.
Class: Pathway map

Assimilatory sulfate reduction, sulfate => H2S (module M00176, partly present):
1. Sulfate => Adenylyl sulfate. ATP + Sulfate <=> Diphosphate + Adenylyl sulfate (R00529, EC 2.7.7.4). Catalysed by sulfate adenylyltransferase: sat (PC41400_28980).
2. Adenylyl sulfate => 3'-Phosphoadenylyl sulfate. ATP + Adenylyl sulfate <=> ADP + 3'-Phosphoadenylyl sulfate (R00509, EC 2.7.1.25). Catalysed by adenylylsulfate kinase: cysC (PC41400_13950), cysC (PC41400_17600).
3. 3'-Phosphoadenylyl sulfate => Sulfite. Thioredoxin + 3'-Phosphoadenylyl sulfate <=> Thioredoxin disulfide + Sulfite + Adenosine 3',5'-bisphosphate (R02021, EC 1.8.4.8). Catalysed by phosphoadenosine phosphosulfate reductase: PC41400_28985.
4. Sulfite => Hydrogen sulfide. Reaction R00858 or R00859. No gene is listed for this step.

Modules complete in this genome:
- Cysteine biosynthesis, serine => cysteine (M00021)
